Valine, leucine and isoleucine degradation in an organism or community that the file does not name
Subsystem of bin_2_unicycler (gzampieri/coco_paper), a genome-scale metabolic model of an organism or community that the file does not name. It holds 4 reactions and 1 gene.
The model file names no subsystems; reactions are grouped by the subsystem or pathway that their identifiers have in BiGG, VMH, KEGG or MetaCyc, so a group may be only a fragment of its pathway.

1. 3-hydroxyacyl-CoA dehydratase (3-hydroxyisobutyryl-CoA) (mitochondria) (ECOAH12), EC 4.2.1.17
   H2O + 2-Methylprop-2-enoyl-CoA -> (S)-3-Hydroxyisobutyryl-CoA  (cytosol)

2. 2-oxoisovalerate dehydrogenase (acylating; 4-methyl-2-oxopentaoate) (OIVD1r), EC 1.2.1.25
   4-Methyl-2-oxopentanoate + CoA + NAD+ -> CO2 + NADH + Isovaleryl-CoA  (cytosol)
   Genes: bin_2_unicycler__12_48

3. 2-oxoisovalerate dehydrogenase (acylating; 3-methyl-2-oxobutanoate) (OIVD2), EC 1.2.1.25
   3-Methyl-2-oxobutanoate + CoA + NAD+ -> CO2 + NADH + Isobutyryl-CoA  (cytosol)
   Genes: bin_2_unicycler__12_48

4. 2-oxoisovalerate dehydrogenase (acylating; 3-methyl-2-oxopentanoate) (OIVD3), EC 1.2.1.25
   (S)-3-Methyl-2-oxopentanoate + CoA + NAD+ -> CO2 + NADH + 2-Methylbutanoyl-CoA  (cytosol)
   Genes: bin_2_unicycler__12_48